A KEGG organism pathway
Organism: Athalia rosae (coleseed sawfly) (Eukaryotes > Animals > Insects > Hymenoptera) (part 3 of 9)
Derived from the reference map by orthology, which does not show that the pathway is active here.

[Reaction sequence 23]
Step 2: UDP <=> UTP. ATP + UDP <=> ADP + UTP (R00156, EC 2.7.4.6). Catalysed by nucleoside-diphosphate kinase: awd, 105690242, nmdyn-D7.
Step 3: UTP <=> CTP. ATP + UTP + Ammonia <=> ADP + Orthophosphate + CTP (R00571, EC 6.3.4.2). Catalysed by CTP synthase: Ctps (105693406). Alternatively: ATP + UTP + L-Glutamine + H2O <=> ADP + Orthophosphate + CTP + L-Glutamate (R00573, EC 6.3.4.2). Catalysed by CTP synthase: Ctps.
Step 4: CTP <=> CDP. ATP + CDP <=> ADP + CTP (R00570, EC 2.7.4.6). Catalysed by nucleoside-diphosphate kinase: awd, 105690242, nmdyn-D7.

[Reaction sequence 24]
Step 1: Tetrahydrofolate <=> 5,10-Methylenetetrahydrofolate. 5,10-Methylenetetrahydrofolate + Glycine + H2O <=> Tetrahydrofolate + L-Serine (R00945, EC 2.1.2.1). Catalysed by glycine hydroxymethyltransferase: Shmt (105686852).
Step 2: 5,10-Methylenetetrahydrofolate <=> 5,10-Methenyltetrahydrofolate. 5,10-Methylenetetrahydrofolate + NADP+ <=> 5,10-Methenyltetrahydrofolate + NADPH (R01220, EC 1.5.1.5). Catalysed by methylenetetrahydrofolate dehydrogenase (NADP+) / methenyltetrahydrofolate cyclohydrolase / formyltetrahydrofolate synthetase: pug (105693956). Alternatively: 5,10-Methylenetetrahydrofolate + NAD+ <=> 5,10-Methenyltetrahydrofolate + NADH (R01218, EC 1.5.1.15). Catalysed by methylenetetrahydrofolate dehydrogenase(NAD+) / 5,10-methenyltetrahydrofolate cyclohydrolase: Nmdmc (105684252).
Step 3: 5,10-Methenyltetrahydrofolate <=> 10-Formyltetrahydrofolate. 5,10-Methenyltetrahydrofolate + H2O <=> 10-Formyltetrahydrofolate + H+ (R01655, EC 3.5.4.9). Catalysed by methylenetetrahydrofolate dehydrogenase (NADP+) / methenyltetrahydrofolate cyclohydrolase / formyltetrahydrofolate synthetase: pug; methylenetetrahydrofolate dehydrogenase(NAD+) / 5,10-methenyltetrahydrofolate cyclohydrolase: Nmdmc.
Step 4: 10-Formyltetrahydrofolate <=> Tetrahydrofolate. Tetrahydrofolate + Formate + ATP <=> ADP + Orthophosphate + 10-Formyltetrahydrofolate (R00943, EC 6.3.4.3). Catalysed by methylenetetrahydrofolate dehydrogenase (NADP+) / methenyltetrahydrofolate cyclohydrolase / formyltetrahydrofolate synthetase: pug.

[Reaction sequence 25]
Step 1: L-Tyrosine <=> 3-(4-Hydroxyphenyl)pyruvate. L-Tyrosine + 2-Oxoglutarate <=> 3-(4-Hydroxyphenyl)pyruvate + L-Glutamate (R00734, EC 2.6.1.1, 2.6.1.5). Catalysed by tyrosine aminotransferase: Tat (105685312); aspartate aminotransferase, cytoplasmic: Got1 (105693715); aspartate aminotransferase, mitochondrial: 105691062, Got2 (105692805).
Step 2: 3-(4-Hydroxyphenyl)pyruvate <=> Homogentisate. 3-(4-Hydroxyphenyl)pyruvate + Oxygen <=> Homogentisate + CO2 (R02521, EC 1.13.11.27). Catalysed by 4-hydroxyphenylpyruvate dioxygenase: Hpd (105686714).
Step 3: Homogentisate <=> 4-Maleylacetoacetate. Homogentisate + Oxygen <=> 4-Maleylacetoacetate (R02519, EC 1.13.11.5). Catalysed by homogentisate 1,2-dioxygenase: hgo (105689145).
Step 4: 4-Maleylacetoacetate <=> 4-Fumarylacetoacetate (R03181, EC 5.2.1.2). Catalysed by maleylacetoacetate isomerase: 105686472.
Step 5: 4-Fumarylacetoacetate <=> Acetoacetate + Fumarate. Acetoacetate + Fumarate <=> 4-Fumarylacetoacetate + H2O (R01364, EC 3.7.1.2). Catalysed by fumarylacetoacetase: Faa (105683677).

[Reaction sequence 26]
Step 1: Pantothenate <=> D-4'-Phosphopantothenate. ATP + Pantothenate <=> ADP + D-4'-Phosphopantothenate (R03018, EC 2.7.1.33). Catalysed by type II pantothenate kinase: fbl (105690945).
Step 2: D-4'-Phosphopantothenate <=> (R)-4'-Phosphopantothenoyl-L-cysteine. ATP + D-4'-Phosphopantothenate + L-Cysteine <=> AMP + Diphosphate + (R)-4'-Phosphopantothenoyl-L-cysteine (R04230, EC 6.3.2.51). Catalysed by phosphopantothenate---cysteine ligase (ATP): Ppcs (105693251).
Step 3: (R)-4'-Phosphopantothenoyl-L-cysteine <=> Pantetheine 4'-phosphate. (R)-4'-Phosphopantothenoyl-L-cysteine <=> Pantetheine 4'-phosphate + CO2 (R03269, EC 4.1.1.36). Catalysed by phosphopantothenoylcysteine decarboxylase: Ppcdc (105683461).
Step 4: Pantetheine 4'-phosphate <=> Dephospho-CoA. ATP + Pantetheine 4'-phosphate <=> Diphosphate + Dephospho-CoA (R03035, EC 2.7.7.3). Catalysed by phosphopantetheine adenylyltransferase / dephospho-CoA kinase: Ppat-Dpck (105686223).
Step 5: Dephospho-CoA <=> CoA. ATP + Dephospho-CoA <=> ADP + CoA (R00130, EC 2.7.1.24). Catalysed by phosphopantetheine adenylyltransferase / dephospho-CoA kinase: Ppat-Dpck.

[Reaction sequence 27]
Step 1: Palmitoyl-CoA <=> 3-Dehydrosphinganine. Palmitoyl-CoA + L-Serine <=> 3-Dehydrosphinganine + CoA + CO2 (R01281, EC 2.3.1.50). Catalysed by serine palmitoyltransferase: Spt-I (105685204), lace (105692027).
Step 2: 3-Dehydrosphinganine <=> Sphinganine. Sphinganine + NADP+ <=> 3-Dehydrosphinganine + NADPH + H+ (R02978, EC 1.1.1.102). Catalysed by 3-dehydrosphinganine reductase: Kdsr (105690909).
Step 3: Sphinganine <=> Dihydroceramide. Acyl-CoA + Sphinganine <=> CoA + Dihydroceramide (R06517, EC 2.3.1.291). Catalysed by sphingoid base N-palmitoyltransferase: schlank (105685121).
Step 4: Dihydroceramide <=> N-Acylsphingosine. Dihydroceramide + 2 Ferrocytochrome b5 + Oxygen + 2 H+ <=> N-Acylsphingosine + 2 Ferricytochrome b5 + 2 H2O (R06519, EC 1.14.19.17). Catalysed by sphingolipid 4-desaturase/C4-monooxygenase: ifc (105685980).
Step 5: N-Acylsphingosine <=> Sphingosine. N-Acylsphingosine + H2O <=> Fatty acid + Sphingosine (R01494, EC 3.5.1.23). Catalysed by neutral ceramidase: CDase (105693041).

[Reaction sequence 28]
Step 1: (Glc)3 (GlcNAc)2 (Man)9 (Asn)1 <=> (Glc)2 (GlcNAc)2 (Man)9 (Asn)1. H2O + G00009 <=> beta-D-Glucose + G00171 (R05979, EC 3.2.1.106). Catalysed by mannosyl-oligosaccharide glucosidase: GCS1 (105688354).
Step 2: (Glc)2 (GlcNAc)2 (Man)9 (Asn)1 <=> (Glc)1 (GlcNAc)2 (Man)9 (Asn)1. H2O + G00171 <=> D-Glucose + G00010 (R05980, EC 3.2.1.207). Catalysed by mannosyl-oligosaccharide alpha-1,3-glucosidase: GCS2alpha (105688132), 105689357.
Step 3: (Glc)1 (GlcNAc)2 (Man)9 (Asn)1 <=> (GlcNAc)2 (Man)9 (Asn)1. H2O + G00010 <=> D-Glucose + G00011 (R05981, EC 3.2.1.207). Catalysed by mannosyl-oligosaccharide alpha-1,3-glucosidase: GCS2alpha, 105689357.
Step 4: (GlcNAc)2 (Man)9 (Asn)1 <=> (GlcNAc)2 (Man)8 (Asn)1. H2O + G00011 <=> D-Mannose + G10694 (R06722, EC 3.2.1.209). Catalysed by endoplasmic reticulum Man9GlcNAc2 1,2-alpha-mannosidase: alpha-Man-Ib (105689388).
Step 5: (GlcNAc)2 (Man)8 (Asn)1 <=> (GlcNAc)2 (Man)5 (Asn)1. G10694 + 3 H2O <=> G00012 + 3 D-Mannose (R12479, EC 3.2.1.113). Catalysed by mannosyl-oligosaccharide alpha-1,2-mannosidase: alpha-Man-Ia (105688650).

[Reaction sequence 29]
Step 1: GTP <=> (8S)-3',8-Cyclo-7,8-dihydroguanosine 5'-triphosphate. GTP + S-Adenosyl-L-methionine + Reduced acceptor <=> (8S)-3',8-Cyclo-7,8-dihydroguanosine 5'-triphosphate + 5'-Deoxyadenosine + L-Methionine + Acceptor (R09394, EC 4.1.99.22). Catalysed by GTP 3',8-cyclase / cyclic pyranopterin monophosphate synthase: Mocs1 (105690736).
Step 2: (8S)-3',8-Cyclo-7,8-dihydroguanosine 5'-triphosphate <=> Precursor Z. (8S)-3',8-Cyclo-7,8-dihydroguanosine 5'-triphosphate + H2O <=> Precursor Z + Diphosphate (R11372, EC 4.6.1.17). Catalysed by GTP 3',8-cyclase / cyclic pyranopterin monophosphate synthase: Mocs1.
Step 3: Precursor Z <=> Molybdopterin. Precursor Z + 2 Thiocarboxy-[sulfur-carrier protein] <=> Molybdopterin + 2 Sulfur-carrier protein (R09395, EC 2.8.1.12). Catalysed by molybdopterin synthase catalytic subunit: 105686492.
Step 4: Molybdopterin <=> Adenylated molybdopterin. ATP + Molybdopterin <=> Diphosphate + Adenylated molybdopterin (R09726, EC 2.7.7.75). Catalysed by gephyrin: cin (105685084).
Step 5: Adenylated molybdopterin <=> Molybdoenzyme molybdenum cofactor. Adenylated molybdopterin + Molybdate <=> Molybdoenzyme molybdenum cofactor + AMP + H2O (R09735, EC 2.10.1.1). Catalysed by gephyrin: cin.

[Reaction sequence 30]
Step 1: GMP <=> Guanosine. GMP + H2O <=> Guanosine + Orthophosphate (R01227, EC 3.1.3.5). Catalysed by 5'-nucleotidase: Nt5b; 5'-nucleotidase: 105688946.
Step 2: Guanosine <=> Guanine. Guanosine + Orthophosphate <=> Guanine + alpha-D-Ribose 1-phosphate (R02147, EC 2.4.2.1). Catalysed by purine-nucleoside phosphorylase: 105693539.
Step 3: Guanine <=> Xanthine. Guanine + H2O <=> Xanthine + Ammonia (R01676, EC 3.5.4.3). Catalysed by guanine deaminase: DhpD (105688233).
Step 4: Xanthine <=> Urate. Reaction R02103 (105683935, ry), as in step 7 of reaction sequence 11. Alternatively: Reaction R02107 (105683935, ry), as in step 7 of reaction sequence 11.

[Reaction sequence 31]
Step 1: L-Methionine <=> S-Adenosyl-L-methionine. Orthophosphate + Diphosphate + S-Adenosyl-L-methionine <=> ATP + L-Methionine + H2O (R00177, EC 2.5.1.6). Catalysed by S-adenosylmethionine synthetase: 105692085, 105692158.
Step 2: S-Adenosyl-L-methionine <=> S-Adenosyl-L-homocysteine. S-Adenosyl-L-methionine + DNA cytosine <=> S-Adenosyl-L-homocysteine + 5-Methylcytosine in DNA (R04858, EC 2.1.1.37). Catalysed by DNA (cytosine-5)-methyltransferase 1: 105684926; DNA (cytosine-5)-methyltransferase 3: Dnmt3 (105687368).
Step 3: S-Adenosyl-L-homocysteine <=> L-Homocysteine. S-Adenosyl-L-homocysteine + H2O <=> Adenosine + L-Homocysteine (R00192, EC 3.13.2.1). Catalysed by adenosylhomocysteinase: 105684365, Ahcy (105691920).
Step 4: L-Serine + L-Homocysteine <=> L-Cystathionine. L-Serine + L-Homocysteine <=> L-Cystathionine + H2O (R01290, EC 4.2.1.22). Catalysed by cystathionine beta-synthase: Cbs (105693832).

[Reaction sequence 32]
Step 1: IMP <=> N6-(1,2-Dicarboxyethyl)-AMP. GTP + IMP + L-Aspartate <=> GDP + Orthophosphate + N6-(1,2-Dicarboxyethyl)-AMP (R01135, EC 6.3.4.4). Catalysed by adenylosuccinate synthase: Adss (105686983).
Step 2: N6-(1,2-Dicarboxyethyl)-AMP <=> AMP. N6-(1,2-Dicarboxyethyl)-AMP <=> Fumarate + AMP (R01083, EC 4.3.2.2). Catalysed by adenylosuccinate lyase: Adsl.
Step 3: AMP => ADP. ATP + AMP <=> 2 ADP (R00127, EC 2.7.4.3). Catalysed by adenylate kinase: Ak2 (105684134), Ak1 (105691895); adenylate kinase: Ak6 (105686115). Alternatively: Nucleoside triphosphate + AMP <=> NDP + ADP (R00333, EC 2.7.4.10). Catalysed by nucleoside-triphosphate--adenylate kinase: Ak3 (105687356).
Step 4: ADP <=> ATP. ATP + NDP <=> ADP + Nucleoside triphosphate (R00331, EC 2.7.4.6). Catalysed by nucleoside-diphosphate kinase: awd, 105690242, nmdyn-D7.

[Reaction sequence 33]
Step 1: 1-Phosphatidyl-D-myo-inositol <=> 1-Phosphatidyl-1D-myo-inositol 4-phosphate. ATP + 1-Phosphatidyl-D-myo-inositol <=> ADP + 1-Phosphatidyl-1D-myo-inositol 4-phosphate (R03361, EC 2.7.1.67). Catalysed by phosphatidylinositol 4-kinase A: Pi4KIIIalpha (105683869); phosphatidylinositol 4-kinase type 2: Pi4KIIalpha (105693410); phosphatidylinositol 4-kinase B: fwd (105692171).
Step 2: 1-Phosphatidyl-1D-myo-inositol 4-phosphate <=> 1-Phosphatidyl-D-myo-inositol 4,5-bisphosphate. ATP + 1-Phosphatidyl-1D-myo-inositol 4-phosphate <=> ADP + 1-Phosphatidyl-D-myo-inositol 4,5-bisphosphate (R03469, EC 2.7.1.68). Catalysed by 1-phosphatidylinositol-4-phosphate 5-kinase: PIP5K59B (105688309).
Step 3: 1-Phosphatidyl-D-myo-inositol 4,5-bisphosphate <=> D-myo-Inositol 1,4,5-trisphosphate. 1-Phosphatidyl-D-myo-inositol 4,5-bisphosphate + H2O <=> D-myo-Inositol 1,4,5-trisphosphate + 1,2-Diacyl-sn-glycerol (R03435, EC 3.1.4.11). Catalysed by phosphatidylinositol phospholipase C, gamma-1: 105687144, sl (105688758); phosphatidylinositol phospholipase C, beta: Plc21C (105684606), 105690957, 105692747; phosphatidylinositol phospholipase C, epsilon: 105687196.
Step 4: D-myo-Inositol 1,4,5-trisphosphate <=> 1D-myo-Inositol 1,3,4,5-tetrakisphosphate. ATP + D-myo-Inositol 1,4,5-trisphosphate <=> ADP + 1D-myo-Inositol 1,3,4,5-tetrakisphosphate (R03433, EC 2.7.1.127). Catalysed by 1D-myo-inositol-triphosphate 3-kinase: IP3K1 (105683371), IP3K2 (105685433).

[Reaction sequence 34]
Step 1: [Protein]-L-serine <=> (Xyl)1 (Ser)1. UDP-D-xylose + [Protein]-L-serine <=> UDP + G00154 (R05925, EC 2.4.2.26). Catalysed by protein xylosyltransferase: oxt (105693052).
Step 2: (Xyl)1 (Ser)1 <=> (Gal)1 (Xyl)1 (Ser)1. UDP-D-galactose + G00154 <=> UDP + G00155 (R05926, EC 2.4.1.133). Catalysed by xylosylprotein 4-beta-galactosyltransferase: beta4GalT7 (105689245).
Step 3: (Gal)1 (Xyl)1 (Ser)1 <=> (Gal)2 (Xyl)1 (Ser)1. UDP-D-galactose + G00155 <=> UDP + G00156 (R05927, EC 2.4.1.134). Catalysed by galactosylxylosylprotein 3-beta-galactosyltransferase: beta3GalTII (105687140).
Step 4: (Gal)2 (Xyl)1 (Ser)1 <=> (Gal)2 (GlcA)1 (Xyl)1 (Ser)1. UDP-D-glucuronate + G00156 <=> UDP + G00157 (R05928, EC 2.4.1.135). Catalysed by galactosylgalactosylxylosylprotein 3-beta-glucuronosyltransferase 3: GlcAT-I (105685161).

[Reaction sequence 35]
Step 1: Glycine + Lipoylprotein <=> [Protein]-S8-aminomethyldihydrolipoyllysine + CO2 (R03425, EC 1.4.4.2). Catalysed by glycine cleavage system P protein (glycine dehydrogenase): 105687114.
Step 2: [Protein]-S8-aminomethyldihydrolipoyllysine + Tetrahydrofolate <=> Dihydrolipoylprotein + 5,10-Methylenetetrahydrofolate + Ammonia (R04125, EC 2.1.2.10). Catalysed by glycine cleavage system T protein (aminomethyltransferase): 105689165.
Step 3: Dihydrolipoylprotein <=> Lipoylprotein. Dihydrolipoylprotein + NAD+ <=> Lipoylprotein + NADH + H+ (R03815, EC 1.8.1.4). Catalysed by dihydrolipoyl dehydrogenase: 105691624.
Step 4: From the substrate of step 2: Glycine + Tetrahydrofolate <=> Ammonia + 5,10-Methylenetetrahydrofolate. Glycine + Tetrahydrofolate + NAD+ <=> 5,10-Methylenetetrahydrofolate + Ammonia + CO2 + NADH + H+ (R01221, EC 1.4.1.27). Catalysed by glycine cleavage system P protein (glycine dehydrogenase): 105687114; dihydrolipoyl dehydrogenase: 105691624; glycine cleavage system T protein (aminomethyltransferase): 105689165; glycine cleavage system H protein: ppl (105689426).

[Reaction sequence 36]
Step 1: D-Galactose <=> alpha-D-Galactose (R10619, EC 5.1.3.3). Catalysed by aldose 1-epimerase: 105686445, 105688496.
Step 2: alpha-D-Galactose <=> alpha-D-Galactose 1-phosphate. ATP + alpha-D-Galactose <=> ADP + alpha-D-Galactose 1-phosphate (R01092, EC 2.7.1.6). Catalysed by galactokinase: 105686330.
Step 3: alpha-D-Galactose 1-phosphate + UDP-glucose <=> UDP-alpha-D-galactose + D-Glucose 1-phosphate. UDP-glucose + alpha-D-Galactose 1-phosphate <=> D-Glucose 1-phosphate + UDP-alpha-D-galactose (R00955, EC 2.7.7.12). Catalysed by UDPglucose--hexose-1-phosphate uridylyltransferase: Galt (105690728).
Step 4: UDP-alpha-D-galactose <=> UDP-glucose. UDP-glucose <=> UDP-alpha-D-galactose (R00291, EC 5.1.3.2). Catalysed by UDP-glucose 4-epimerase: 105685468, Gale (105691419).

[Reaction sequence 37]
Step 1: Acetyl-CoA <=> Malonyl-CoA. ATP + Acetyl-CoA + HCO3- <=> ADP + Orthophosphate + Malonyl-CoA (R00742, EC 6.4.1.2). Catalysed by acetyl-CoA carboxylase / biotin carboxylase 1: ACC (105690471).
Step 2: Malonyl-CoA <=> Malonyl-[acyl-carrier protein]. Malonyl-CoA + Acyl-carrier protein <=> CoA + Malonyl-[acyl-carrier protein] (R01626, EC 2.3.1.39, 2.3.1.85). Catalysed by [acyl-carrier-protein] S-malonyltransferase: beg (105687756); fatty acid synthase, animal type: 105682913, 105683475, 105683507, 105685066, FASN1.
Step 3: From the substrate of step 1: Acetyl-CoA <=> Acetyl-[acyl-carrier protein]. Acetyl-CoA + Acyl-carrier protein <=> CoA + Acetyl-[acyl-carrier protein] (R01624, EC 2.3.1.85). Catalysed by fatty acid synthase, animal type: 105682913, 105683475, 105683507, 105685066, FASN1.
Step 4: Acetyl-[acyl-carrier protein] + Malonyl-[acyl-carrier protein] <=> Acetoacetyl-[acp]. Reaction R04355 (105682913, 105683475, 105683507, 105685066, FASN1, 105691707), as in step 1 of reaction sequence 1.

[Reaction sequence 38]
Step 1: sn-Glycerol 3-phosphate <=> 1-Acyl-sn-glycerol 3-phosphate. sn-Glycerol 3-phosphate + Acyl-CoA <=> 1-Acyl-sn-glycerol 3-phosphate + CoA (R00851, EC 2.3.1.15). Catalysed by glycerol-3-phosphate O-acyltransferase 1/2: mino (105688316); glycerol-3-phosphate O-acyltransferase 3/4: Gpat4 (105688462).
Step 2: 1-Acyl-sn-glycerol 3-phosphate <=> Phosphatidate. Phosphatidate + CoA <=> 1-Acyl-sn-glycerol 3-phosphate + Acyl-CoA (R02241, EC 2.3.1.51). Catalysed by lysophosphatidate acyltransferase: Agpat1 (105694032), 105694049; lysocardiolipin and lysophospholipid acyltransferase: 105691605; lysophospholipid acyltransferase 1/2: oys (105683455); lysophosphatidic acid acyltransferase / lysophosphatidylinositol acyltransferase: 105693876.
Step 3: Phosphatidate <=> 1,2-Diacyl-sn-glycerol. Phosphatidate + H2O <=> 1,2-Diacyl-sn-glycerol + Orthophosphate (R02239, EC 3.1.3.4). Catalysed by phospholipid phosphatase: 105686556, 105692634; phosphatidate phosphatase LPIN: Lpin (105686376).
Step 4: 1,2-Diacyl-sn-glycerol <=> Triacylglycerol. Triacylglycerol + CoA <=> 1,2-Diacyl-sn-glycerol + Acyl-CoA (R02251, EC 2.3.1.20). Catalysed by diacylglycerol O-acyltransferase 1: mdy (105692225).

[Reaction sequence 39]
Step 1: D-Fructose 6-phosphate <=> D-Glucosamine 6-phosphate. L-Glutamine + D-Fructose 6-phosphate <=> L-Glutamate + D-Glucosamine 6-phosphate (R00768, EC 2.6.1.16). Catalysed by glutamine---fructose-6-phosphate transaminase (isomerizing): 105690623.
Step 2: D-Glucosamine 6-phosphate <=> N-Acetyl-D-glucosamine 6-phosphate. Acetyl-CoA + D-Glucosamine 6-phosphate <=> CoA + N-Acetyl-D-glucosamine 6-phosphate (R02058, EC 2.3.1.4). Catalysed by glucosamine-phosphate N-acetyltransferase: Gnpnat (105690917).
Step 3: N-Acetyl-D-glucosamine 6-phosphate <=> N-Acetyl-alpha-D-glucosamine 1-phosphate (R08193, EC 5.4.2.3). Catalysed by phosphoacetylglucosamine mutase: nst (105687899).
Step 4: N-Acetyl-alpha-D-glucosamine 1-phosphate <=> UDP-N-acetyl-alpha-D-glucosamine. UTP + N-Acetyl-alpha-D-glucosamine 1-phosphate <=> Diphosphate + UDP-N-acetyl-alpha-D-glucosamine (R00416, EC 2.7.7.23). Catalysed by UDP-N-acetylglucosamine/UDP-N-acetylgalactosamine diphosphorylase: mmy (105692848).

[Reaction sequence 40]
Step 1: L-Ornithine <=> L-Glutamate 5-semialdehyde. L-Ornithine + 2-Oxoglutarate <=> L-Glutamate 5-semialdehyde + L-Glutamate (R00667, EC 2.6.1.13). Catalysed by ornithine--oxo-acid transaminase: Oat (105693450).
Step 2: L-Glutamate 5-semialdehyde <=> (S)-1-Pyrroline-5-carboxylate. L-Glutamate 5-semialdehyde <=> (S)-1-Pyrroline-5-carboxylate + H2O (R03314). Non-enzymatic.
Step 3: (S)-1-Pyrroline-5-carboxylate <=> L-Proline. L-Proline + NAD+ <=> (S)-1-Pyrroline-5-carboxylate + NADH + H+ (R01248, EC 1.5.1.2). Catalysed by pyrroline-5-carboxylate reductase: P5cr (105683873), P5cr-2 (105684143). Alternatively: L-Proline + NADP+ <=> (S)-1-Pyrroline-5-carboxylate + NADPH + H+ (R01251, EC 1.5.1.2). Catalysed by pyrroline-5-carboxylate reductase: P5cr, P5cr-2.
Step 4: L-Proline <=> (S)-1-Pyrroline-5-carboxylate. L-Proline + Quinone <=> (S)-1-Pyrroline-5-carboxylate + Hydroquinone (R01253, EC 1.5.5.2). Catalysed by proline dehydrogenase: slgA (105694038).

[Reaction sequence 41]
Step 1: C22970 <=> C22971. C22970 + H2O <=> C22971 + Hexadecanoic acid (R13398, EC 3.-.-.-). Catalysed by GPI inositol-deacylase: PGAP1 (105693159).
Step 2: C22971 <=> C22963. C22971 + H2O <=> C22963 + Ethanolamine phosphate (R13399, EC 3.1.-.-). Catalysed by ethanolamine phosphate phosphodiesterase: PGAP5 (105683910).
Step 3: C22963 <=> C22964. C22963 + H2O <=> C22964 + Unsaturated fatty acid (R13394, EC 3.1.1.-). Catalysed by post-GPI attachment to proteins factor 3: PGAP3 (105689852).
Step 4: C22964 <=> C22965. C22964 + Stearoyl-CoA <=> C22965 + CoA (R13396, EC 2.3.1.-). Catalysed by post-GPI attachment to proteins factor 2: 105688191, PGAP2 (105691475).

[Reaction sequence 42]
Step 1: 3-Phospho-D-glycerate <=> 3-Phosphonooxypyruvate. 3-Phospho-D-glycerate + NAD+ <=> 3-Phosphonooxypyruvate + NADH + H+ (R01513, EC 1.1.1.95). Catalysed by D-3-phosphoglycerate dehydrogenase / 2-oxoglutarate reductase: 105689035.
Step 2: 3-Phosphonooxypyruvate <=> O-Phospho-L-serine. O-Phospho-L-serine + 2-Oxoglutarate <=> 3-Phosphonooxypyruvate + L-Glutamate (R04173, EC 2.6.1.52). Catalysed by phosphoserine aminotransferase: 105688631.
Step 3: O-Phospho-L-serine <=> L-Serine. O-Phospho-L-serine + H2O <=> L-Serine + Orthophosphate (R00582, EC 3.1.3.3). Catalysed by phosphoserine phosphatase: aay (105685461).

[Reaction sequence 43]
Step 1: L-Glutamate <=> 4-Aminobutanoate. L-Glutamate <=> 4-Aminobutanoate + CO2 (R00261, EC 4.1.1.15). Catalysed by glutamate decarboxylase: Gad1 (105683801).
Step 2: 4-Aminobutanoate <=> Succinate semialdehyde. 4-Aminobutanoate + 2-Oxoglutarate <=> Succinate semialdehyde + L-Glutamate (R01648, EC 2.6.1.19). Catalysed by 4-aminobutyrate aminotransferase / (S)-3-amino-2-methylpropionate transaminase: 105685929.
Step 3: Succinate semialdehyde <=> Succinate. Succinate semialdehyde + NAD+ + H2O <=> Succinate + NADH + H+ (R00713, EC 1.2.1.24). Catalysed by succinate-semialdehyde dehydrogenase: Ssadh (105685789).

[Reaction sequence 44]
Step 1: Dimethylallyl diphosphate + Isopentenyl diphosphate <=> Geranyl diphosphate. Dimethylallyl diphosphate + Isopentenyl diphosphate <=> Diphosphate + Geranyl diphosphate (R01658, EC 2.5.1.1). Catalysed by farnesyl diphosphate synthase: Fpps (105690096); geranylgeranyl diphosphate synthase, type III: qm (105692058).
Step 2: Geranyl diphosphate + Isopentenyl diphosphate <=> trans,trans-Farnesyl diphosphate. Geranyl diphosphate + Isopentenyl diphosphate <=> Diphosphate + trans,trans-Farnesyl diphosphate (R02003, EC 2.5.1.10). Catalysed by farnesyl diphosphate synthase: Fpps; geranylgeranyl diphosphate synthase, type III: qm.
Step 3: trans,trans-Farnesyl diphosphate + Isopentenyl diphosphate <=> Geranylgeranyl diphosphate. trans,trans-Farnesyl diphosphate + Isopentenyl diphosphate <=> Diphosphate + Geranylgeranyl diphosphate (R02061, EC 2.5.1.29). Catalysed by geranylgeranyl diphosphate synthase, type III: qm.

[Reaction sequence 45]
Step 1: 1D-myo-Inositol 1,3,4-trisphosphate <=> 1D-myo-Inositol 1,3,4,6-tetrakisphosphate. ATP + 1D-myo-Inositol 1,3,4-trisphosphate <=> ADP + 1D-myo-Inositol 1,3,4,6-tetrakisphosphate (R03429, EC 2.7.1.159). Catalysed by inositol-1,3,4-trisphosphate 5/6-kinase / inositol-tetrakisphosphate 1-kinase: 105690793.
Step 2: 1D-myo-Inositol 1,3,4,6-tetrakisphosphate <=> 1D-myo-Inositol 1,3,4,5,6-pentakisphosphate. ATP + 1D-myo-Inositol 1,3,4,6-tetrakisphosphate <=> ADP + 1D-myo-Inositol 1,3,4,5,6-pentakisphosphate (R03478, EC 2.7.1.140). Catalysed by inositol-polyphosphate multikinase: Ipk2 (105687554).
Step 3: 1D-myo-Inositol 1,3,4,5,6-pentakisphosphate <=> Phytic acid. Phytic acid + ADP <=> 1D-myo-Inositol 1,3,4,5,6-pentakisphosphate + ATP (R05202, EC 2.7.1.158). Catalysed by inositol-pentakisphosphate 2-kinase: Ipk1 (105684001).

[Reaction sequence 46]
Step 1: (Gal)2 (GlcA)1 (Xyl)1 (Ser)1 <=> (Gal)2 (GalNAc)1 (GlcA)1 (Xyl)1 (Ser)1. UDP-N-acetyl-D-galactosamine + G00157 <=> UDP + G00158 (R05929, EC 2.4.1.174). Catalysed by chondroitin sulfate N-acetylgalactosaminyltransferase 1/2: Csgalnact (105690400).
Step 2: (Gal)2 (GalNAc)1 (GlcA)1 (Xyl)1 (Ser)1 <=> (Gal)2 (GalNAc)1 (GlcA)2 (Xyl)1 (Ser)1. UDP-D-glucuronate + G00158 <=> UDP + G00159 (R05931, EC 2.4.1.226). Catalysed by chondroitin polymerizing factor: Chpf (105685126); chondroitin sulfate synthase: Chsy (105693498).
Step 3: (Gal)2 (GalNAc)1 (GlcA)2 (Xyl)1 (Ser)1 <=> (Gal)2 (GalNAc)2 (GlcA)2 (Xyl)1 (Ser)1. UDP-N-acetyl-D-galactosamine + G00159 <=> UDP + G00160 (R05932, EC 2.4.1.175). Catalysed by chondroitin polymerizing factor: Chpf; chondroitin sulfate synthase: Chsy.

[Reaction sequence 47]
Step 1: (Gal)2 (GlcA)1 (Xyl)1 (Ser)1 <=> (Gal)2 (GlcA)1 (GlcNAc)1 (Xyl)1 (Ser)1. UDP-N-acetyl-D-glucosamine + G00157 <=> UDP + G00162 (R05930, EC 2.4.1.223). Catalysed by alpha-1,4-N-acetylglucosaminyltransferase EXTL3: botv (105686924).
Step 2: (Gal)2 (GlcA)1 (GlcNAc)1 (Xyl)1 (Ser)1 <=> (Gal)2 (GlcA)2 (GlcNAc)1 (Xyl)1 (Ser)1. UDP-D-glucuronate + G00162 <=> UDP + G00163 (R05935, EC 2.4.1.225). Catalysed by glucuronyl/N-acetylglucosaminyl transferase EXT1: ttv (105688324); glucuronyl/N-acetylglucosaminyl transferase EXT2: sotv (105685258).
Step 3: (Gal)2 (GlcA)2 (GlcNAc)1 (Xyl)1 (Ser)1 <=> (Gal)2 (GlcA)2 (GlcNAc)2 (Xyl)1 (Ser)1. UDP-N-acetyl-D-glucosamine + G00163 <=> UDP + G00164 (R05936, EC 2.4.1.224). Catalysed by alpha-1,4-N-acetylglucosaminyltransferase EXTL3: botv.

[Reaction sequence 48]
Step 1: L-Glutamate <=> L-Glutamyl 5-phosphate. ATP + L-Glutamate <=> ADP + L-Glutamyl 5-phosphate (R00239, EC 2.7.2.11). Catalysed by delta-1-pyrroline-5-carboxylate synthetase: P5CS (105688756).
Step 2: L-Glutamyl 5-phosphate <=> L-Glutamate 5-semialdehyde. L-Glutamate 5-semialdehyde + Orthophosphate + NADP+ <=> L-Glutamyl 5-phosphate + NADPH + H+ (R03313, EC 1.2.1.41). Catalysed by delta-1-pyrroline-5-carboxylate synthetase: P5CS.
Step 3: L-Glutamate 5-semialdehyde <=> (S)-1-Pyrroline-5-carboxylate. L-Glutamate 5-semialdehyde <=> (S)-1-Pyrroline-5-carboxylate + H2O (R03314). Non-enzymatic.
Step 4: (S)-1-Pyrroline-5-carboxylate <=> L-Proline. Reaction R01251 (P5cr, P5cr-2), as in step 3 of reaction sequence 40.

[Reaction sequence 49]
Step 1: Triacylglycerol <=> 1,2-Diacyl-sn-glycerol. Triacylglycerol + H2O <=> 1,2-Diacyl-sn-glycerol + Fatty acid (R02250, EC 3.1.1.3). Catalysed by pancreatic triacylglycerol lipase: 105686989, 105687088; pancreatic lipase-related protein 1: 105686067.
Step 2: 1,2-Diacyl-sn-glycerol <=> 1-Acylglycerol. 1,2-Diacyl-sn-glycerol + H2O <=> 1-Acylglycerol + Fatty acid (R02687, EC 3.1.1.3). Catalysed by pancreatic triacylglycerol lipase: 105686989, 105687088; pancreatic lipase-related protein 1: 105686067.
Step 3: 1-Acylglycerol <=> Glycerol. 1-Acylglycerol + H2O <=> Glycerol + Fatty acid (R01351, EC 3.1.1.23). Catalysed by abhydrolase domain-containing protein 16A: 105686724.

[Reaction sequence 50]
Step 1: alpha-D-Glucose <=> alpha-D-Glucose 6-phosphate. Reaction R01786 (105683544, Hex-A), as in step 1 of reaction sequence 6.
Step 2: alpha-D-Glucose 6-phosphate <=> D-Glucose 1-phosphate. D-Glucose 1-phosphate <=> alpha-D-Glucose 6-phosphate (R00959, EC 5.4.2.2). Catalysed by phosphoglucomutase: Pgm1 (105692766); phosphoglucomutase / phosphopentomutase: Pgm2a (105684651).
Step 3: D-Glucose 1-phosphate <=> UDP-glucose. UTP + D-Glucose 1-phosphate <=> Diphosphate + UDP-glucose (R00289, EC 2.7.7.9). Catalysed by UTP--glucose-1-phosphate uridylyltransferase: UGP (105685188).

[Reaction sequence 51]
Step 1: Choline <=> Choline phosphate. ATP + Choline <=> ADP + Choline phosphate (R01021, EC 2.7.1.32). Catalysed by choline/ethanolamine kinase: 105691570.
Step 2: Choline phosphate <=> CDP-choline. CTP + Choline phosphate <=> Diphosphate + CDP-choline (R01890, EC 2.7.7.15). Catalysed by choline-phosphate cytidylyltransferase: 105691922.
Step 3: CDP-choline <=> Phosphatidylcholine. CDP-choline + 1,2-Diacyl-sn-glycerol <=> CMP + Phosphatidylcholine (R01321, EC 2.7.8.2). Catalysed by choline/ethanolamine phosphotransferase: bbc (105688550).

[Reaction sequence 52]
Step 1: Ethanolamine <=> Ethanolamine phosphate. ATP + Ethanolamine <=> ADP + Ethanolamine phosphate (R01468, EC 2.7.1.82). Catalysed by ethanolamine kinase: eas (105694149); choline/ethanolamine kinase: 105691570.
Step 2: Ethanolamine phosphate <=> CDP-ethanolamine. CTP + Ethanolamine phosphate <=> Diphosphate + CDP-ethanolamine (R02038, EC 2.7.7.14). Catalysed by ethanolamine-phosphate cytidylyltransferase: Pect (105688164).
Step 3: CDP-ethanolamine <=> Phosphatidylethanolamine. CDP-ethanolamine + 1,2-Diacyl-sn-glycerol <=> CMP + Phosphatidylethanolamine (R02057, EC 2.7.8.1). Catalysed by ethanolaminephosphotransferase: 105687111; choline/ethanolamine phosphotransferase: bbc.

[Reaction sequence 53]
Step 1: Octanoyl-[acp] <=> [Glycine cleavage system H]-N6-octanoyl-L-lysine. Octanoyl-[acp] + Glycine cleavage system H <=> [Glycine cleavage system H]-N6-octanoyl-L-lysine + Acyl-carrier protein (R12428, EC 2.3.1.181). Catalysed by lipoyl(octanoyl) transferase 2: Lipt2 (105684136).
Step 2: [Glycine cleavage system H]-N6-octanoyl-L-lysine <=> Dihydrolipoylprotein. [Glycine cleavage system H]-N6-octanoyl-L-lysine + [Fe-S] cluster scaffold protein carrying a [4Fe-4S]2+ cluster + 2 S-Adenosyl-L-methionine + 2 Reduced [2Fe-2S] ferredoxin + 8 H+ <=> Dihydrolipoylprotein + [Fe-S] cluster scaffold protein + 2 Hydrogen sulfide + 4 Fe2+ + 2 L-Methionine + 2 5'-Deoxyadenosine + 2 Oxidized [2Fe-2S] ferredoxin (R12424, EC 2.8.1.8). Catalysed by lipoyl synthase: Las (105694122).
Step 3: Dihydrolipoylprotein <=> Enzyme N6-(dihydrolipoyl)lysine. Dihydrolipoylprotein + Lipoyl-carrier protein E2 <=> Glycine cleavage system H + Enzyme N6-(dihydrolipoyl)lysine (R12432, EC 2.3.1.204). Catalysed by lipoyltransferase 1: Lipt1 (105688328).

[Reaction sequence 54]
Step 1: 2,22,25-Trideoxyecdysone <=> 2,22-Dideoxyecdysone (R08133, EC 1.14.-.-). Catalysed by ecdysteroid 25-hydroxylase: phtm (105690922).
Step 2: 2,22-Dideoxyecdysone <=> 2-Deoxyecdysone. 2,22-Dideoxyecdysone + Oxygen + 2 Reduced adrenal ferredoxin + 2 H+ <=> 2-Deoxyecdysone + 2 Oxidized adrenal ferredoxin + H2O (R08134, EC 1.14.15.44). Catalysed by 3-dehydro-2,22-dideoxyecdysone 22-hydroxylase: dib (105692708).
Step 3: 2-Deoxyecdysone <=> Ecdysone (R08135, EC 1.14.-.-). Catalysed by ecdysteroid 2-hydroxylase: sad (105693893).
Step 4: Ecdysone <=> 20-Hydroxyecdysone. Ecdysone + Reduced acceptor + Oxygen <=> 20-Hydroxyecdysone + Acceptor + H2O (R02374, EC 1.14.99.22). Catalysed by ecdysone 20-monooxygenase: shd (105692836).

[Reaction sequence 55]
Step 1: D-Mannose <=> D-Mannose 6-phosphate. ATP + D-Mannose <=> ADP + D-Mannose 6-phosphate (R01326, EC 2.7.1.1). Catalysed by hexokinase: 105683544, Hex-A.
Step 2: D-Mannose 6-phosphate <=> D-Mannose 1-phosphate (R01818, EC 5.4.2.8). Catalysed by phosphomannomutase: Pmm2 (105686466).
Step 3: D-Mannose 1-phosphate <=> GDP-mannose. GTP + D-Mannose 1-phosphate <=> Diphosphate + GDP-mannose (R00885, EC 2.7.7.13). Catalysed by mannose-1-phosphate guanylyltransferase: Gmppa (105684874), Gmppb (105685198).

[Reaction sequence 56]
Step 1: L-Arginine <=> L-Ornithine. L-Arginine + H2O <=> L-Ornithine + Urea (R00551, EC 3.5.3.1). Catalysed by arginase: arg (105686386).
Step 2: L-Ornithine <=> Putrescine. L-Ornithine <=> Putrescine + CO2 (R00670, EC 4.1.1.17). Catalysed by ornithine decarboxylase: 105684947, 105692013, 105692040, 105692105.

[Reaction sequence 57]
Step 1: L-Glutamate <=> gamma-L-Glutamyl-L-cysteine. ATP + L-Glutamate + L-Cysteine <=> ADP + Orthophosphate + gamma-L-Glutamyl-L-cysteine (R00894, EC 6.3.2.2). Catalysed by glutamate---cysteine ligase catalytic subunit: Gclc (105691184); glutamate---cysteine ligase regulatory subunit: Gclm (105686635).
Step 2: gamma-L-Glutamyl-L-cysteine <=> Glutathione. ATP + gamma-L-Glutamyl-L-cysteine + Glycine <=> ADP + Orthophosphate + Glutathione (R00497, EC 6.3.2.3). Catalysed by glutathione synthase: 105692032, 125499664.

[Reaction sequence 58]
Step 1: Sphingosine <=> Sphingosine 1-phosphate. Sphingosine + ATP <=> Sphingosine 1-phosphate + ADP (R01926, EC 2.7.1.91). Catalysed by sphingosine kinase: Sk2 (105687813).
Step 2: Sphingosine 1-phosphate <=> Ethanolamine phosphate. Sphingosine 1-phosphate <=> Ethanolamine phosphate + Hexadecenal (R06516, EC 4.1.2.27). Catalysed by sphinganine-1-phosphate aldolase: Sply (105684935).

[Reaction sequence 59]
Step 1: Starch <=> D-Glucose 1-phosphate. Starch + Orthophosphate <=> Amylose + D-Glucose 1-phosphate (R02111, EC 2.4.1.1). Catalysed by glycogen phosphorylase: Glyp (105692065); glycogen debranching enzyme: 105691579.
Step 2: D-Glucose 1-phosphate <=> D-Glucose 6-phosphate (R08639, EC 5.4.2.2). Catalysed by phosphoglucomutase: Pgm1.

[Reaction sequence 60]
Step 1: GDP-mannose <=> GDP-4-dehydro-6-deoxy-D-mannose. GDP-mannose <=> GDP-4-dehydro-6-deoxy-D-mannose + H2O (R00888, EC 4.2.1.47). Catalysed by GDPmannose 4,6-dehydratase: Gmd (105685733).
Step 2: GDP-4-dehydro-6-deoxy-D-mannose <=> GDP-L-fucose. GDP-L-fucose + NADP+ <=> GDP-4-dehydro-6-deoxy-D-mannose + NADPH + H+ (R05692, EC 1.1.1.271). Catalysed by GDP-L-fucose synthase: Gmer (105691338).

This pathway is Metabolic pathways - Athalia rosae (coleseed sawfly).
KEGG pathway aroa01100
